AGORA2 Salmonella enterica subsp enterica serovar Typhimurium str STm4: Histidine metabolism
Organism: Salmonella enterica subsp enterica serovar Typhimurium str STm4
19 reactions and 26 genes.

1. ATP phosphoribosyltransferase (ATPPRT), EC 2.4.2.17
   ATP + 5-Phospho-alpha-D-ribose 1-diphosphate => Diphosphate + 1-(5-Phosphoribosyl)-ATP  (cytosol)
   Genes: 1218146.3.2136_1.peg
   MetaNetX MNXR68424

2. phosphoribosyl-ATP pyrophosphatase (PRATPP), EC 3.6.1.31
   H2O + 1-(5-Phosphoribosyl)-ATP => H+ + Diphosphate + 1-(5-Phosphoribosyl)-AMP  (cytosol)
   Genes: 1218146.3.2143_5_4.peg
   MetaNetX MNXR4426

3. phosphoribosyl-AMP cyclohydrolase (PRAMPC), EC 3.5.4.19
   H2O + 1-(5-Phosphoribosyl)-AMP => 1-(5-Phosphoribosyl)-5-[(5-phosphoribosylamino)methylideneamino]imidazole-4-carboxamide  (cytosol)
   Genes: 1218146.3.2143_5_4.peg
   MetaNetX MNXR4424

4. 1-(5-phosphoribosyl)-5-[(5-phosphoribosylamino)methylideneamino)imidazole-4-carboxamide isomerase (PRMICI), EC 5.3.1.16
   1-(5-Phosphoribosyl)-5-[(5-phosphoribosylamino)methylideneamino]imidazole-4-carboxamide <=> 5-[(5-phospho-1-deoxyribulos-1-ylamino)methylideneamino]-1-(5-phosphoribosyl)imidazole-4-carboxamide  (cytosol)
   Genes: 1218146.3.2141_6.peg
   MetaNetX MNXR4439

5. Imidazole-glycerol-3-phosphate synthase (IG3PS), EC 2.4.2.-
   L-glutamine + 5-[(5-phospho-1-deoxyribulos-1-ylamino)methylideneamino]-1-(5-phosphoribosyl)imidazole-4-carboxamide => 5-Amino-1-(5-Phospho-D-ribosyl)imidazole-4-carboxamide + D-erythro-1-(Imidazol-4-yl)glycerol 3-phosphate + L-glutamate + H+  (cytosol)
   Genes: 1218146.3.2140_7.peg
   MetaNetX MNXR31741

6. imidazoleglycerol-phosphate dehydratase (IGPDH), EC 4.2.1.19
   D-erythro-1-(Imidazol-4-yl)glycerol 3-phosphate => H2O + 3-(Imidazol-4-yl)-2-oxopropyl phosphate  (cytosol)
   Genes: 1218146.3.2139_11_8.peg
   MetaNetX MNXR3090

7. Histidinol-phosphate aminotransferase (EC 2.6.1.9) (HSTPTr)
   2-Oxoglutarate + L-Histidinol phosphate <=> L-glutamate + 3-(Imidazol-4-yl)-2-oxopropyl phosphate  (cytosol)
   Genes: 1218146.3.2138_9.peg
   MetaNetX MNXR31722

8. histidinol-phosphatase (HISTP), EC 3.1.3.15
   H2O + L-Histidinol phosphate => L-Histidinol + phosphate  (cytosol)
   Genes: 1218146.3.2139_11_8.peg
   MetaNetX MNXR2969

9. histidinol dehydrogenase (HISTD), EC 1.1.1.23
   H2O + L-Histidinol + 2 NAD+ => 3 H+ + L-histidine + 2 NADH  (cytosol)
   Genes: 1218146.3.2137_15.peg
   MetaNetX MNXR2968

10. Histidase (HISD), EC 4.3.1.3
   L-histidine => Ammonium + Urocanate  (cytosol)
   Genes: B574_RS49605 or WP_001095227.1
   MetaNetX MNXR83116

11. Urocanase (URCN), EC 4.2.1.49
   H2O + Urocanate => 4-Imidazolone-5-propanoate  (cytosol)
   Genes: WP_001115209.1 or B574_RS49610
   KEGG R02914; MetaNetX MNXR105150

12. Imidazolonepropionase (IZPN), EC 3.5.2.7
   4-Imidazolone-5-propanoate + H2O => N-Formimidoyl-L-glutamate + H+  (cytosol)
   Genes: B574_RS49625 or WP_001249472.1
   Rhea 23663; KEGG R02288; MetaNetX MNXR100896

13. formimidoylglutamase (FGLU), EC 3.5.3.8
   N-Formimidoyl-L-glutamate + H2O + H+ => Formamide + L-glutamate  (cytosol)
   Genes: B574_RS49620 or B574_RS32145
   MetaNetX MNXR33152

14. Histidine Decarboxylase (HISDC), EC 4.1.1.22, 4.1.1.28
   H+ + L-histidine => CO2 + Histamine  (cytosol)
   Genes: WP_001005548.1 or B574_RS29035
   Rhea 20843; KEGG R01167; MetaNetX MNXR100581

15. L-histidinol:NAD+ oxidoreductase (HISTDOX)
   L-Histidinol + NAD+ <=> H+ + L-Histidinal + NADH  (cytosol)
   Genes: (B574_RS45310 or WP_000009626.1) or (WP_000009626.1 or B574_RS45310)
   MetaNetX MNXR58251

16. L-histidinal:NAD+ oxidoreductase (HISTLOX)
   H2O + L-Histidinal + NAD+ => 2 H+ + L-histidine + NADH  (cytosol)
   Genes: (B574_RS45310 or WP_000009626.1) or (WP_000009626.1 or B574_RS45310)
   MetaNetX MNXR59227

17. Imidazole Acetaldeyde Dehydrogenase (IMACTD), EC 1.2.1.3
   H2O + imidazole-4-acetaldehyde + NAD+ => 2 H+ + imidazol-4-ylacetate + NADH  (cytosol)
   Genes: B574_RS50540 or WP_000153505.1 or WP_001097680.1 or WP_000183985.1
   Rhea 31062; KEGG R04065; MetaNetX MNXR95745

18. iad[c] amidohydrolase (INHINDH), EC 3.5.1.4
   H2O + Indole-3-acetamide => indole-3-acetate + Ammonium  (cytosol)
   Genes: B574_RS41080 or B574_RS46160
   MetaNetX MNXR81679

19. N-Formyl-L-aspartate amidohydrolase (NFASPAH)
   H2O + N-Formyl-L-aspartate <=> L-aspartate + Formate  (cytosol)
   Genes: B574_RS33090

Genes: 1218146.3.2136_1.peg, B574_RS49620, B574_RS32145, B574_RS49605, WP_001095227.1, WP_001005548.1, B574_RS29035, 1218146.3.2137_15.peg, B574_RS45310, WP_000009626.1, 1218146.3.2139_11_8.peg, 1218146.3.2138_9.peg, 1218146.3.2140_7.peg, B574_RS50540, WP_000153505.1, WP_001097680.1, WP_000183985.1, B574_RS41080, B574_RS46160, B574_RS49625, WP_001249472.1, B574_RS33090, 1218146.3.2143_5_4.peg, 1218146.3.2141_6.peg, WP_001115209.1, B574_RS49610